Escherichia coli serotype O86 O-antigen biosynthesis in an organism or community that the file does not name
Subsystem of Prokaryote_Universal (emmamglass/reconstructor), a genome-scale metabolic model of an organism or community that the file does not name. It holds 5 reactions.
The model file names no subsystems; reactions are grouped by the subsystem or pathway that their identifiers have in BiGG, VMH, KEGG or MetaCyc, so a group may be only a fragment of its pathway.

1. N-acetyl-alpha-D-glucosaminyl-diphospho-ditrans,octacis-undecaprenol 4-epimerase (rxn40323_c), EC 5.1.3.26
   Undecaprenyl diphospho N-acetyl-glucosamine ⇌ 2-acetamido-2-deoxy-1-O-{[({[(2Z,6Z,10Z,14Z,18Z,22Z,26Z,30Z,34E,38E)-3,7,11,15,19,23,27,31,35,39,43-undecamethyltetratetraconta-2,6,10,14,18,22,26,30,34,38,42-undecaen-1-yl]oxy}phosphinato)oxy]phosphinato}-alpha-D-galactopyranose  (cytosol)

2. rxn42570_c, EC 2.4.1.306
   2-acetamido-2-deoxy-1-O-{[({[(2Z,6Z,10Z,14Z,18Z,22Z,26Z,30Z,34E,38E)-3,7,11,15,19,23,27,31,35,39,43-undecamethyltetratetraconta-2,6,10,14,18,22,26,30,34,38,42-undecaen-1-yl]oxy}phosphinato)oxy]phosphinato}-alpha-D-galactopyranose + UDP-GalNAc ⇌ UDP + 2-acetamido-3-O-(2-acetamido-2-deoxy-alpha-D-galactopyranosyl)-2-deoxy-1-O-{[({[(2Z,6Z,10Z,14Z,18Z,22Z,26Z,30Z,34E,38E)-3,7,11,15,19,23,27,31,35,39,43-undecamethyltetratetraconta-2,6,10,14,18,22,26,30,34,38,42-undecaen-1-yl]oxy}phosphinato)oxy]phosphinato}-alpha-D-galactopyranose  (cytosol)

3. rxn40770_c, EC 2.4.1.122
   UDP-D-galactopyranose + 2-acetamido-3-O-(2-acetamido-2-deoxy-alpha-D-galactopyranosyl)-2-deoxy-1-O-{[({[(2Z,6Z,10Z,14Z,18Z,22Z,26Z,30Z,34E,38E)-3,7,11,15,19,23,27,31,35,39,43-undecamethyltetratetraconta-2,6,10,14,18,22,26,30,34,38,42-undecaen-1-yl]oxy}phosphinato)oxy]phosphinato}-alpha-D-galactopyranose ⇌ UDP + beta-D-Gal-(1->3)-alpha-D-GalNAc-(1->3)-alpha-D-GalNAc-PP-Und  (cytosol)

4. rxn40627_c, EC 2.4.1.308
   GDP-L-Fuc + beta-D-Gal-(1->3)-alpha-D-GalNAc-(1->3)-alpha-D-GalNAc-PP-Und ⇌ GDP + alpha-L-Fuc-(1->2)-beta-D-Gal-(1->3)-alpha-D-GalNAc-(1->3)-alpha-D-GalNAc-PP-Und  (cytosol)

5. rxn47081_c, EC 2.4.1.309
   UDP-D-galactopyranose + alpha-L-Fuc-(1->2)-beta-D-Gal-(1->3)-alpha-D-GalNAc-(1->3)-alpha-D-GalNAc-PP-Und ⇌ UDP + alpha-D-Gal-(1->3)-(alpha-L-Fuc-(1->2))-beta-D-Gal-(1->3)-alpha-D-GalNAc-(1->3)-alpha-D-GalNAc-PP-Und  (cytosol)